Glycine and Serine Metabolism in Zymomonas mobilis subsp. mobilis ZM4 = ATCC 31821
Subsystem of iZM_SDSU (nnguyen3/Zmobilis-OptKnock), a genome-scale metabolic model of Zymomonas mobilis subsp. mobilis ZM4 = ATCC 31821. It holds 19 reactions and 27 genes.

- L-Threonine + Nicotinamide adenine dinucleotide → H+ + L-2-Amino-3-oxobutanoate + Nicotinamide adenine dinucleotide - reduced in the cytosol. L-threonine dehydrogenase (EC 1.1.1.103), encoded by ZMO1_ZMO1236 or ZMO1_ZMO1722 or ZMO1_ZMO1772 or ZMO1_ZMOp33x or ZMO1_ZMO1596 or ZMO1_ZMO1771.
- Acetyl-CoA + Glycine ⇌ L-2-Amino-3-oxobutanoate + Coenzyme A in the cytosol. Glycine C-acetyltransferase (EC 2.3.1.29, 2.3.1.37), encoded by ZMO1_ZMO1198 or ZMO1_ZMO1270 or ZMO1_ZMO1917.
- ATP + (R)-Glycerate → D-Glycerate 2-phosphate + H+ + ADP in the cytosol. Glycerate kinase (EC 2.7.1.165, 2.7.1.31), encoded by ZMO1_ZMO0059.
- Nicotinamide adenine dinucleotide + (S)-2-Hydroxyglutarate ⇌ 2-Oxoglutarate + H+ + Nicotinamide adenine dinucleotide - reduced in the cytosol. (S)-alpha-hydroxyglutarate dehydrogenase (EC 1.1.1.272, 1.1.1.399, 1.1.1.), encoded by ZMO1_ZMO0157 or ZMO1_ZMO1237 or ZMO1_ZMO1685.
- Nicotinamide adenine dinucleotide + (R)-2-Hydroxyglutarate ⇌ 2-Oxoglutarate + H+ + Nicotinamide adenine dinucleotide - reduced in the cytosol. (R)-alpha-hydroxyglutarate dehydrogenase, encoded by ZMO1_ZMO0157 or ZMO1_ZMO1237 or ZMO1_ZMO1685.
- H2O + O-Phospho-L-serine → L-Serine + Phosphate in the periplasm. Phospho-L-serine phosphatase (periplasmic) (EC 3.1.3.3), encoded by ZMO1_ZMO0086.
- O2 + H2O + Sarcosine → Formaldehyde + Glycine + Hydrogen peroxide in the cytosol. Sarcosine oxidase (EC 1.5.3.1), encoded by ZMO1_ZMO0787.
- L-Serine + 5,6,7,8-Tetrahydrofolate ⇌ 5,10-Methylenetetrahydrofolate + H2O + Glycine in the cytosol. Glycine hydroxymethyltransferase, reversible (EC 2.1.2.1), encoded by ZMO1_ZMO1201.
- 4-Hydroxy-L-threonine ⇌ Glycine + Glycolaldehyde in the cytosol. 4-hydroxy-L-threonine aldolase, encoded by ZMO1_ZMO1347.
- O2 + N-Methyltryptophan + H2O → Formaldehyde + L-Tryptophan + Hydrogen peroxide in the cytosol. N-methyltryptophan oxidase (EC 1.5.3.2), encoded by ZMO1_ZMO0787.
- 3-Phospho-D-glycerate + Nicotinamide adenine dinucleotide → H+ + Nicotinamide adenine dinucleotide - reduced + 3-Phosphohydroxypyruvate in the cytosol. Phosphoglycerate dehydrogenase (EC 1.1.1.95), encoded by ZMO1_ZMO0157 or ZMO1_ZMO1237 or ZMO1_ZMO1685.
- L-Glutamate + 3-Phosphohydroxypyruvate → 2-Oxoglutarate + O-Phospho-L-serine in the cytosol. Phosphoserine transaminase (EC 2.6.1.52), encoded by ZMO1_ZMOp33x012 or ZMO1_ZMO1684.
- O-Phospho-L-serine + H2O → L-Serine + Phosphate in the cytosol. Phosphoserine phosphatase (L-serine) (EC 3.1.3.3), encoded by ZMO1_ZMO1137.
- L-Serine → Ammonium + Pyruvate in the cytosol. L-serine deaminase (EC 4.3.1.15, 4.3.1.17, 4.3.1.19), encoded by ZMO1_ZMO0189 or ZMO1_ZMO0189 or ZMO1_ZMO0189 or ZMO1_ZMO1275.
- L-Serine + Nicotinamide adenine dinucleotide phosphate ⇌ H+ + 2-Aminomalonate semialdehyde + Nicotinamide adenine dinucleotide phosphate - reduced in the cytosol. L-serine dehydrogenase (EC 1.1.1.276), encoded by ZMO1_ZMO0226 or ZMO1_ZMO1576 or ZMO1_ZMO1578.
- Nicotinamide adenine dinucleotide phosphate + D-Serine ⇌ H+ + 2-Aminomalonate semialdehyde + Nicotinamide adenine dinucleotide phosphate - reduced in the cytosol. D-serine dehydrogenase, encoded by ZMO1_ZMO0226 or ZMO1_ZMO1576 or ZMO1_ZMO1578.
- D-Serine → Ammonium + Pyruvate in the cytosol. D-serine deaminase (EC 4.3.1.18), encoded by ZMO1_ZMO0748.
- O2 + (S)-2-Hydroxyglutarate → 2-Oxoglutarate + Hydrogen peroxide in the cytosol. S-2-hydroxyglutarate oxidase, encoded by ZMO1_ZMO1441.
- ATP + 4-Hydroxy-L-threonine → H+ + ADP + O-Phospho-4-hydroxy-L-threonine in the cytosol. 4-Hydroxy-L-threonine kinase (EC 2.7.1), no gene assigned.